One subsystem of AGORA2 Enterococcus faecalis B2867, a genome-scale metabolic model of Enterococcus faecalis B2867, version 2.01: 6 reactions and 7 genes.

- O2 + R788 (Fostamatinib) -> Carbon dioxide + proton + hydrogenphosphate + R406 in the cytosol. Alkaline Phosphatase (Fostamatinib), encoded by 1157393.3.2927.peg.
- Chloramphenicol + proton + Nicotinamide adenine dinucleotide phosphate - reduced <-> Water + Nicotinamide adenine dinucleotide phosphate + Nitrosochloramphenicol in the cytosol. Chloramphenicol Microbiota nitroreduction, encoded by 1157393.3.394.peg.
- Clonazepam + 3 proton + 3 Nicotinamide adenine dinucleotide phosphate - reduced <-> 7-Aminoclonazepam + 2 Water + 3 Nicotinamide adenine dinucleotide phosphate in the cytosol. Clonazepam Microbiota nitroreduction, encoded by 1157393.3.394.peg.
- Gemcitabine + Water + proton -> 2,2-Difluorodeoxyuridine + Ammonium in the cytosol. Cytidine Deaminase (Gemcitabine), encoded by 1157393.3.176.peg.
- 5-Fluorocytosine + Water + proton -> 5-Fluorouracil + Ammonium in the cytosol. Cytosine Deaminase (5-Fluorocytosine), encoded by 1157393.3.1109.peg or 1157393.3.1110.peg or 1157393.3.370.peg or 1157393.3.382.peg.
- 3 proton + 3 Nicotinamide adenine dinucleotide phosphate - reduced + Nitrazepam, Benzalin, Neozepam <-> 7-Amino Nitrozepam + 2 Water + 3 Nicotinamide adenine dinucleotide phosphate in the cytosol. Nitrazepam Microbiota nitroreduction, encoded by 1157393.3.394.peg.

Subsystem: Drug metabolism